Fatty acid synthesis in Staphylococcus aureus subsp aureus 21195
Subsystem of AGORA2 Staphylococcus aureus subsp aureus 21195, a genome-scale metabolic model of Staphylococcus aureus subsp aureus 21195, version 2.01. It holds 119 reactions and 9 genes.

1. 2-methylpropionyl-ACPmalonyl-[acyl-carrier-protein] C-acyltransferase (decarboxylating) (3OAS2M3), EC 2.3.1.41
   2-methylpropionyl-ACP,isobutyryl-ACP + H+ + Malonyl-[acyl-carrier protein] => 4-methyl-3-oxo-pentanoyl-ACP + acyl carrier protein + CO2  (cytosol)
   Genes: SA21195_RS15790 and SA21195_RS15785
   MetaNetX MNXR47568

2. 4-methyl-3-oxo-pentanoyl-ACPNADP+ oxidoreductase (3OAR4M5), EC 1.1.1.100
   4-methyl-3-oxo-pentanoyl-ACP + H+ + NADPH <=> 4-methyl-3-hydroxy-pentanoyl-ACP + NADP+  (cytosol)
   Genes: SA21195_RS05070
   MetaNetX MNXR27684

3. 3-methylbutanoyl-ACPmalonyl-[acyl-carrier-protein] C-acyltransferase (decarboxylating) (3OAS3M4), EC 2.3.1.41
   3-methylbutanoyl-ACP,isovaleryl-ACP + H+ + Malonyl-[acyl-carrier protein] => 5-methyl-3-oxo-hexanoyl-ACP + acyl carrier protein + CO2  (cytosol)
   Genes: SA21195_RS15790 and SA21195_RS15785
   MetaNetX MNXR47561

4. 5-methyl-3-oxo-hexanoyl-ACPNADP+ oxidoreductase (3OAR5M6), EC 1.1.1.100
   5-methyl-3-oxo-hexanoyl-ACP + H+ + NADPH <=> 5-methyl-3-hydroxy-hexanoyl-ACP + NADP+  (cytosol)
   Genes: SA21195_RS05070
   MetaNetX MNXR27659

5. 5-methyl-3-hydroxy-hexanoyl-ACP hydro-lyase (3HAD5M6), EC 4.2.1.59
   5-methyl-3-hydroxy-hexanoyl-ACP => 5-methyl-trans-hex-2-enoyl-ACP + H2O  (cytosol)
   MetaNetX MNXR27660

6. 5-methyl-trans-hex-2-enoyl-ACPNAD+ oxidoreductase (A-specific) (EAR5M6x), EC 1.3.1.9
   5-methyl-trans-hex-2-enoyl-ACP + H+ + NADH => 5-methyl-hexanoyl-ACP + NAD+  (cytosol)
   Genes: SA21195_RS14995
   MetaNetX MNXR27713

7. 5-methyl-hexanoyl-ACPmalonyl-[acyl-carrier-protein] C-acyltransferase (decarboxylating) (3OAS5M6), EC 2.3.1.41
   5-methyl-hexanoyl-ACP + H+ + Malonyl-[acyl-carrier protein] => 7-methyl-3-oxo-octanoyl-ACP + acyl carrier protein + CO2  (cytosol)
   Genes: SA21195_RS15785 and SA21195_RS15790
   MetaNetX MNXR47562

8. 7-methyl-3-oxo-octanoyl-ACPNADP+ oxidoreductase (3OAR7M8), EC 1.1.1.100
   7-methyl-3-oxo-octanoyl-ACP + H+ + NADPH <=> 7-methyl-3-hydroxy-octanoyl-ACP + NADP+  (cytosol)
   Genes: SA21195_RS05070
   MetaNetX MNXR27663

9. 7-methyl-3-hydroxy-octanoyl-ACP hydro-lyase (3HAD7M8), EC 4.2.1.59
   7-methyl-3-hydroxy-octanoyl-ACP => 7-methyl-trans-oct-2-enoyl-ACP + H2O  (cytosol)
   MetaNetX MNXR27664

10. 7-methyl-trans-oct-2-enoyl-ACPNAD+ oxidoreductase (A-specific) (EAR7M8x), EC 1.3.1.9
   7-methyl-trans-oct-2-enoyl-ACP + H+ + NADH => 7-methyl-octanoyl-ACP + NAD+  (cytosol)
   Genes: SA21195_RS14995
   MetaNetX MNXR27714

11. 7-methyl-octanoyl-ACPmalonyl-[acyl-carrier-protein] C-acyltransferase (decarboxylating) (3OAS7M8), EC 2.3.1.41
   7-methyl-octanoyl-ACP + H+ + Malonyl-[acyl-carrier protein] => 9-methyl-3-oxo-decanoyl-ACP + acyl carrier protein + CO2  (cytosol)
   Genes: SA21195_RS15785 and SA21195_RS15790
   MetaNetX MNXR47563

12. 9-methyl-3-oxo-decanoyl-ACPNADP+ oxidoreductase (3OAR9M10), EC 1.1.1.100
   9-methyl-3-oxo-decanoyl-ACP + H+ + NADPH <=> 9-methyl-3-hydroxy-decanoyl-ACP + NADP+  (cytosol)
   Genes: SA21195_RS05070
   MetaNetX MNXR27667

13. 9-methyl-3-hydroxy-decanoyl-ACP hydro-lyase (3HAD9M10), EC 4.2.1.59
   9-methyl-3-hydroxy-decanoyl-ACP => 9-methyl-trans-dec-2-enoyl-ACP + H2O  (cytosol)
   MetaNetX MNXR27668

14. 9-methyl-trans-dec-2-enoyl-ACPNAD+ oxidoreductase (A-specific) (EAR9M10x), EC 1.3.1.9
   9-methyl-trans-dec-2-enoyl-ACP + H+ + NADH => 9-methyl-decanoyl-ACP + NAD+  (cytosol)
   Genes: SA21195_RS14995
   MetaNetX MNXR27715

15. 9-methyl-decanoyl-ACPmalonyl-[acyl-carrier-protein] C-acyltransferase (decarboxylating) (3OAS9M10), EC 2.3.1.41
   9-methyl-decanoyl-ACP + H+ + Malonyl-[acyl-carrier protein] => 11-methyl-3-oxo-dodecanoyl-ACP + acyl carrier protein + CO2  (cytosol)
   Genes: SA21195_RS15785 and SA21195_RS15790
   MetaNetX MNXR47564

16. 11-methyl-3-oxo-dodecanoyl-ACPNADP+ oxidoreductase (3OAR11M12), EC 1.1.1.100
   11-methyl-3-oxo-dodecanoyl-ACP + H+ + NADPH <=> 11-methyl-3-hydroxy-dodecanoyl-ACP + NADP+  (cytosol)
   Genes: SA21195_RS05070
   MetaNetX MNXR27671

17. 11-methyl-3-hydroxy-dodecanoyl-ACP hydro-lyase (3HAD11M12), EC 4.2.1.59
   11-methyl-3-hydroxy-dodecanoyl-ACP => 11-methyl-trans-dodec-2-enoyl-ACP + H2O  (cytosol)
   MetaNetX MNXR27672

18. 11-methyl-trans-dodec-2-enoyl-ACPNAD+ oxidoreductase (A-specific) (EAR11M12x), EC 1.3.1.9
   11-methyl-trans-dodec-2-enoyl-ACP + H+ + NADH => 11-methyl-dodecanoyl-ACP + NAD+  (cytosol)
   Genes: SA21195_RS14995
   MetaNetX MNXR27716

19. 11-methyl-dodecanoyl-ACPmalonyl-[acyl-carrier-protein] C-acyltransferase (decarboxylating) (3OAS11M12), EC 2.3.1.41
   11-methyl-dodecanoyl-ACP + H+ + Malonyl-[acyl-carrier protein] => 13-methyl-3-oxo-tetra-decanoyl-ACP + acyl carrier protein + CO2  (cytosol)
   Genes: SA21195_RS15785 and SA21195_RS15790
   MetaNetX MNXR47565

20. 13-methyl-3-oxo-tetra-decanoyl-ACPNADP+ oxidoreductase (3OAR13M14), EC 1.1.1.100
   13-methyl-3-oxo-tetra-decanoyl-ACP + H+ + NADPH <=> 13-methyl-3-hydroxy-tetra-decanoyl-ACP + NADP+  (cytosol)
   Genes: SA21195_RS05070
   MetaNetX MNXR27675

21. 13-methyl-3-hydroxy-tetra-decanoyl-ACP hydro-lyase (3HAD13M14), EC 4.2.1.59
   13-methyl-3-hydroxy-tetra-decanoyl-ACP => 13-methyl-trans-tetra-dec-2-enoyl-ACP + H2O  (cytosol)
   MetaNetX MNXR27676

22. 13-methyl-trans-tetra-dec-2-enoyl-ACPNAD+ oxidoreductase (A-specific) (EAR13M14x), EC 1.3.1.9
   13-methyl-trans-tetra-dec-2-enoyl-ACP + H+ + NADH => 13-methyl-tetra-decanoyl-ACP + NAD+  (cytosol)
   Genes: SA21195_RS14995
   MetaNetX MNXR27717

23. 13-methyl-tetra-decanoyl-ACPmalonyl-[acyl-carrier-protein] C-acyltransferase (decarboxylating) (3OAS13M14), EC 2.3.1.41
   13-methyl-tetra-decanoyl-ACP + H+ + Malonyl-[acyl-carrier protein] => 15-methyl-3-oxo-hexa-decanoyl-ACP + acyl carrier protein + CO2  (cytosol)
   Genes: SA21195_RS15785 and SA21195_RS15790
   MetaNetX MNXR47566

24. 15-methyl-3-oxo-hexa-decanoyl-ACPNADP+ oxidoreductase (3OAR15M16), EC 1.1.1.100
   15-methyl-3-oxo-hexa-decanoyl-ACP + H+ + NADPH <=> 15-methyl-3-hydroxy-hexa-decanoyl-ACP + NADP+  (cytosol)
   Genes: SA21195_RS05070
   MetaNetX MNXR27679

25. 15-methyl-3-hydroxy-hexa-decanoyl-ACP hydro-lyase (3HAD15M16), EC 4.2.1.59
   15-methyl-3-hydroxy-hexa-decanoyl-ACP => 15-methyl-trans-hexa-dec-2-enoyl-ACP + H2O  (cytosol)
   MetaNetX MNXR27680

26. 15-methyl-trans-hexa-dec-2-enoyl-ACPNAD+ oxidoreductase (A-specific) (EAR15M16x), EC 1.3.1.9
   15-methyl-trans-hexa-dec-2-enoyl-ACP + H+ + NADH => 15-methyl-hexa-decanoyl-ACP + NAD+  (cytosol)
   Genes: SA21195_RS14995
   MetaNetX MNXR27718

27. 4-methyl-3-oxo-hexanoyl-ACPmalonyl-[acyl-carrier-protein] C-acyltransferase (decarboxylating) (3OAS4M3O6), EC 2.3.1.41
   2-methylbutanoyl-ACP,2-methylbutyryl-ACP + H+ + Malonyl-[acyl-carrier protein] => 4-methyl-3-oxo-hexanoyl-ACP + acyl carrier protein + CO2  (cytosol)
   Genes: SA21195_RS15790 and SA21195_RS15785
   MetaNetX MNXR47554

28. 4-methyl-3-oxo-hexanoyl-ACPNADP+ oxidoreductase (3OAR4M6), EC 1.1.1.100
   4-methyl-3-oxo-hexanoyl-ACP + H+ + NADPH <=> 4-methyl-3-hydroxy-hexanoyl-ACP + NADP+  (cytosol)
   Genes: SA21195_RS05070
   MetaNetX MNXR27634

29. 4-methyl-3-hydroxy-hexanoyl-ACP hydro-lyase (3HAD4M6), EC 4.2.1.59
   4-methyl-3-hydroxy-hexanoyl-ACP => 4-methyl-trans-hex-2-enoyl-ACP + H2O  (cytosol)
   MetaNetX MNXR27635

30. 4-methyl-trans-hex-2-enoyl-ACPNAD+ oxidoreductase (A-specific) (EAR4M6x), EC 1.3.1.9
   4-methyl-trans-hex-2-enoyl-ACP + H+ + NADH => 4-methyl-hexanoyl-ACP + NAD+  (cytosol)
   Genes: SA21195_RS14995
   MetaNetX MNXR27707

31. 4-methyl-hexanoyl-ACPmalonyl-[acyl-carrier-protein] C-acyltransferase (decarboxylating) (3OAS4M6), EC 2.3.1.41
   4-methyl-hexanoyl-ACP + H+ + Malonyl-[acyl-carrier protein] => 6-methyl-3-oxo-octanoyl-ACP + acyl carrier protein + CO2  (cytosol)
   Genes: SA21195_RS15785 and SA21195_RS15790
   MetaNetX MNXR47555

32. 6-methyl-3-oxo-octanoyl-ACPNADP+ oxidoreductase (3OAR6M8), EC 1.1.1.100
   6-methyl-3-oxo-octanoyl-ACP + H+ + NADPH <=> 6-methyl-3-hydroxy-octanoyl-ACP + NADP+  (cytosol)
   Genes: SA21195_RS05070
   MetaNetX MNXR27638

33. 6-methyl-3-hydroxy-octanoyl-ACP hydro-lyase (3HAD6M8), EC 4.2.1.59
   6-methyl-3-hydroxy-octanoyl-ACP => 6-methyl-trans-oct-2-enoyl-ACP + H2O  (cytosol)
   MetaNetX MNXR27639

34. 6-methyl-trans-oct-2-enoyl-ACPNAD+ oxidoreductase (A-specific) (EAR6M8x), EC 1.3.1.9
   6-methyl-trans-oct-2-enoyl-ACP + H+ + NADH => 6-methyl-octanoyl-ACP + NAD+  (cytosol)
   Genes: SA21195_RS14995
   MetaNetX MNXR27708

35. 6-methyl-octanoyl-ACPmalonyl-[acyl-carrier-protein] C-acyltransferase (decarboxylating) (3OAS6M8), EC 2.3.1.41
   6-methyl-octanoyl-ACP + H+ + Malonyl-[acyl-carrier protein] => 8-methyl-3-oxo-decanoyl-ACP + acyl carrier protein + CO2  (cytosol)
   Genes: SA21195_RS15785 and SA21195_RS15790
   MetaNetX MNXR47556

36. 8-methyl-3-oxo-decanoyl-ACPNADP+ oxidoreductase (3OAR8M10), EC 1.1.1.100
   8-methyl-3-oxo-decanoyl-ACP + H+ + NADPH <=> 8-methyl-3-hydroxy-decanoyl-ACP + NADP+  (cytosol)
   Genes: SA21195_RS05070
   MetaNetX MNXR27642

37. 8-methyl-3-hydroxy-decanoyl-ACP hydro-lyase (3HAD8M10), EC 4.2.1.59
   8-methyl-3-hydroxy-decanoyl-ACP => 8-methyl-trans-dec-2-enoyl-ACP + H2O  (cytosol)
   MetaNetX MNXR27643

38. 8-methyl-trans-dec-2-enoyl-ACPNAD+ oxidoreductase (A-specific) (EAR8M10x), EC 1.3.1.9
   8-methyl-trans-dec-2-enoyl-ACP + H+ + NADH => 8-methyl-decanoyl-ACP + NAD+  (cytosol)
   Genes: SA21195_RS14995
   MetaNetX MNXR27709

39. 8-methyl-decanoyl-ACPmalonyl-[acyl-carrier-protein] C-acyltransferase (decarboxylating) (3OAS8M10), EC 2.3.1.41
   8-methyl-decanoyl-ACP + H+ + Malonyl-[acyl-carrier protein] => 10-methyl-3-oxo-dodecanoyl-ACP + acyl carrier protein + CO2  (cytosol)
   Genes: SA21195_RS15790 and SA21195_RS15785
   MetaNetX MNXR47557

40. 10-methyl-3-oxo-dodecanoyl-ACPNADP+ oxidoreductase (3OAR10M12), EC 1.1.1.100
   10-methyl-3-oxo-dodecanoyl-ACP + H+ + NADPH <=> 10-methyl-3-hydroxy-dodecanoyl-ACP + NADP+  (cytosol)
   Genes: SA21195_RS05070
   MetaNetX MNXR27646

41. 10-methyl-3-hydroxy-dodecanoyl-ACP hydro-lyase (3HAD10M12), EC 4.2.1.59
   10-methyl-3-hydroxy-dodecanoyl-ACP => 10-methyl-trans-dodec-2-enoyl-ACP + H2O  (cytosol)
   MetaNetX MNXR27647

42. 10-methyl-trans-dodec-2-enoyl-ACPNAD+ oxidoreductase (A-specific) (EAR10M12x), EC 1.3.1.9
   10-methyl-trans-dodec-2-enoyl-ACP + H+ + NADH => 10-methyl-dodecanoyl-ACP + NAD+  (cytosol)
   Genes: SA21195_RS14995
   MetaNetX MNXR27710

43. 10-methyl-dodecanoyl-ACPmalonyl-[acyl-carrier-protein] C-acyltransferase (decarboxylating) (3OAS10M12), EC 2.3.1.41
   10-methyl-dodecanoyl-ACP + H+ + Malonyl-[acyl-carrier protein] => 12-methyl-3-oxo-tetra-decanoyl-ACP + acyl carrier protein + CO2  (cytosol)
   Genes: SA21195_RS15790 and SA21195_RS15785
   MetaNetX MNXR47558

44. 12-methyl-3-oxo-tetra-decanoyl-ACPNADP+ oxidoreductase (3OAR12M14), EC 1.1.1.100
   12-methyl-3-oxo-tetra-decanoyl-ACP + H+ + NADPH <=> 12-methyl-3-hydroxy-tetra-decanoyl-ACP + NADP+  (cytosol)
   Genes: SA21195_RS05070
   MetaNetX MNXR27650

45. 12-methyl-3-hydroxy-tetra-decanoyl-ACP hydro-lyase (3HAD12M14), EC 4.2.1.59
   12-methyl-3-hydroxy-tetra-decanoyl-ACP => 12-methyl-trans-tetra-dec-2-enoyl-ACP + H2O  (cytosol)
   MetaNetX MNXR27651

46. 12-methyl-trans-tetra-dec-2-enoyl-ACPNAD+ oxidoreductase (A-specific) (EAR12M14x), EC 1.3.1.9
   12-methyl-trans-tetra-dec-2-enoyl-ACP + H+ + NADH => 12-methyl-tetra-decanoyl-ACP + NAD+  (cytosol)
   Genes: SA21195_RS14995
   MetaNetX MNXR27711

47. 12-methyl-tetra-decanoyl-ACPmalonyl-[acyl-carrier-protein] C-acyltransferase (decarboxylating) (3OAS12M14), EC 2.3.1.41
   12-methyl-tetra-decanoyl-ACP + H+ + Malonyl-[acyl-carrier protein] => 14-methyl-3-oxo-hexa-decanoyl-ACP + acyl carrier protein + CO2  (cytosol)
   Genes: SA21195_RS15785 and SA21195_RS15790
   MetaNetX MNXR47559

48. 14-methyl-3-oxo-hexa-decanoyl-ACPNADP+ oxidoreductase (3OAR14M16), EC 1.1.1.100
   14-methyl-3-oxo-hexa-decanoyl-ACP + H+ + NADPH <=> 14-methyl-3-hydroxy-hexa-decanoyl-ACP + NADP+  (cytosol)
   Genes: SA21195_RS05070
   MetaNetX MNXR27654

49. 14-methyl-3-hydroxy-hexa-decanoyl-ACP hydro-lyase (3HAD14M16), EC 4.2.1.59
   14-methyl-3-hydroxy-hexa-decanoyl-ACP => 14-methyl-trans-hexa-dec-2-enoyl-ACP + H2O  (cytosol)
   MetaNetX MNXR27655

50. 14-methyl-trans-hexa-dec-2-enoyl-ACPNAD+ oxidoreductase (A-specific) (EAR14M16x), EC 1.3.1.9
   14-methyl-trans-hexa-dec-2-enoyl-ACP + H+ + NADH => 14-methyl-hexa-decanoyl-ACP + NAD+  (cytosol)
   Genes: SA21195_RS14995
   MetaNetX MNXR27712

51. 10-methyl-trans-undec-2-enoyl-ACPNAD+ oxidoreductase (A-specific) (EAR10M11x), EC 1.3.1.9
   10-methyl-trans-undec-2-enoyl-ACP + H+ + NADH => 10-methyl-undecanoyl-ACP + NAD+  (cytosol)
   Genes: SA21195_RS14995
   MetaNetX MNXR27722

52. 10-methyl-undecanoyl-ACPmalonyl-[acyl-carrier-protein] C-acyltransferase (decarboxylating) (3OAS10M11), EC 2.3.1.41
   10-methyl-undecanoyl-ACP + H+ + Malonyl-[acyl-carrier protein] => 12-methyl-3-oxo-tridecanoyl-ACP + acyl carrier protein + CO2  (cytosol)
   Genes: SA21195_RS15785 and SA21195_RS15790
   MetaNetX MNXR47572

53. 12-methyl-3-oxo-tridecanoyl-ACPNADP+ oxidoreductase (3OAR12M13), EC 1.1.1.100
   12-methyl-3-oxo-tridecanoyl-ACP + H+ + NADPH <=> 12-methyl-3-hydroxy-tridecanoyl-ACP + NADP+  (cytosol)
   Genes: SA21195_RS05070
   MetaNetX MNXR27700

54. 12-methyl-trans-tridec-2-enoyl-ACPNAD+ oxidoreductase (A-specific) (EAR12M13x), EC 1.3.1.9
   12-methyl-trans-tridec-2-enoyl-ACP + H+ + NADH => 12-methyl-tridecanoyl-ACP + NAD+  (cytosol)
   Genes: SA21195_RS14995
   MetaNetX MNXR27723

55. 12-methyl-tridecanoyl-ACPmalonyl-[acyl-carrier-protein] C-acyltransferase (decarboxylating) (3OAS12M13), EC 2.3.1.41
   12-methyl-tridecanoyl-ACP + H+ + Malonyl-[acyl-carrier protein] => 14-methyl-3-oxo-pentadecanoyl-ACP + acyl carrier protein + CO2  (cytosol)
   Genes: SA21195_RS15785 and SA21195_RS15790
   MetaNetX MNXR47573

56. 14-methyl-3-oxo-pentadecanoyl-ACPNADP+ oxidoreductase (3OAR14M15), EC 1.1.1.100
   14-methyl-3-oxo-pentadecanoyl-ACP + H+ + NADPH <=> 14-methyl-3-hydroxy-pentadecanoyl-ACP + NADP+  (cytosol)
   Genes: SA21195_RS05070
   MetaNetX MNXR27704

57. 14-methyl-trans-pentadec-2-enoyl-ACPNAD+ oxidoreductase (A-specific) (EAR14M15x), EC 1.3.1.9
   14-methyl-trans-pentadec-2-enoyl-ACP + H+ + NADH => 14-methyl-pentadecanoyl-ACP + NAD+  (cytosol)
   Genes: SA21195_RS14995
   MetaNetX MNXR27724

58. 4-methyl-trans-pent-2-enoyl-ACPNAD+ oxidoreductase (A-specific) (EAR4M5x), EC 1.3.1.9
   4-methyl-trans-pent-2-enoyl-ACP + H+ + NADH => 4-methyl-pentanoyl-ACP + NAD+  (cytosol)
   Genes: SA21195_RS14995
   MetaNetX MNXR27719

59. 4-methyl-pentanoyl-ACPmalonyl-[acyl-carrier-protein] C-acyltransferase (decarboxylating) (3OAS4M5), EC 2.3.1.41
   4-methyl-pentanoyl-ACP + H+ + Malonyl-[acyl-carrier protein] => 6-methyl-3-oxo-heptanoyl-ACP + acyl carrier protein + CO2  (cytosol)
   Genes: SA21195_RS15790 and SA21195_RS15785
   MetaNetX MNXR47569

60. 6-methyl-3-oxo-heptanoyl-ACPNADP+ oxidoreductase (3OAR6M7), EC 1.1.1.100
   6-methyl-3-oxo-heptanoyl-ACP + H+ + NADPH <=> 6-methyl-3-hydroxy-heptanoyl-ACP + NADP+  (cytosol)
   Genes: SA21195_RS05070
   MetaNetX MNXR27688

61. 6-methyl-trans-hept-2-enoyl-ACPNAD+ oxidoreductase (A-specific) (EAR6M7x), EC 1.3.1.9
   6-methyl-trans-hept-2-enoyl-ACP + H+ + NADH => 6-methyl-heptanoyl-ACP + NAD+  (cytosol)
   Genes: SA21195_RS14995
   MetaNetX MNXR27720

62. 6-methyl-heptanoyl-ACPmalonyl-[acyl-carrier-protein] C-acyltransferase (decarboxylating) (3OAS6M7), EC 2.3.1.41
   6-methyl-heptanoyl-ACP + H+ + Malonyl-[acyl-carrier protein] => 8-methyl-3-oxo-nonanoyl-ACP + acyl carrier protein + CO2  (cytosol)
   Genes: SA21195_RS15790 and SA21195_RS15785
   MetaNetX MNXR47570

63. 8-methyl-3-oxo-nonanoyl-ACPNADP+ oxidoreductase (3OAR8M9), EC 1.1.1.100
   8-methyl-3-oxo-nonanoyl-ACP + H+ + NADPH <=> 8-methyl-3-hydroxy-nonanoyl-ACP + NADP+  (cytosol)
   Genes: SA21195_RS05070
   MetaNetX MNXR27692

64. 8-methyl-trans-non-2-enoyl-ACPNAD+ oxidoreductase (A-specific) (EAR8M9x), EC 1.3.1.9
   8-methyl-trans-non-2-enoyl-ACP + H+ + NADH => 8-methyl-nonanoyl-ACP + NAD+  (cytosol)
   Genes: SA21195_RS14995
   MetaNetX MNXR27721

65. 8-methyl-nonanoyl-ACPmalonyl-[acyl-carrier-protein] C-acyltransferase (decarboxylating) (3OAS8M9), EC 2.3.1.41
   8-methyl-nonanoyl-ACP + H+ + Malonyl-[acyl-carrier protein] => 10-methyl-3-oxo-undecanoyl-ACP + acyl carrier protein + CO2  (cytosol)
   Genes: SA21195_RS15785 and SA21195_RS15790
   MetaNetX MNXR47571

66. 10-methyl-3-oxo-undecanoyl-ACPNADP+ oxidoreductase (3OAR10M11), EC 1.1.1.100
   10-methyl-3-oxo-undecanoyl-ACP + H+ + NADPH <=> 10-methyl-3-hydroxy-undecanoyl-ACP + NADP+  (cytosol)
   Genes: SA21195_RS05070
   MetaNetX MNXR27696

67. 2-Methylprop-2-enoyl-CoA (2-Methylbut-2-enoyl-CoA) (ECOAH9), EC 4.2.1.17
   2-methylcrotonoyl-CoA(4-) + H2O <=> (2S,3S)-3-hydroxy-2-methylbutanoyl-CoA(4-)  (cytosol)
   Genes: SA21195_RS06725
   MetaNetX MNXR1873

68. 3-hydroxyacyl-CoA dehydrogenase (2-Methylacetoacetyl-CoA) (HACD9), EC 1.1.1.35
   (2S,3S)-3-hydroxy-2-methylbutanoyl-CoA(4-) + NAD+ <=> 2-methylacetoacetyl-CoA(4-) + H+ + NADH  (cytosol)
   Genes: (SA21195_RS06725 or SA21195_RS10845) and SA21195_RS06725
   MetaNetX MNXR2909

69. Fatty-Acid- Coenzyme A Ligase (Tetradecanoate) (FACOAL140i), EC 6.2.1.3
   ATP + CoA + tetradecanoate (n-C14:0) => AMP + Diphosphate + Tetradecanoyl-CoA (n-C14:0CoA)  (cytosol)
   Genes: SA21195_RS06940 or SA21195_RS06715 or SA21195_RS16840

70. C160 Fatty Acid Activation (FACOAL160i), EC 6.2.1.3
   ATP + CoA + Hexadecanoate (n-C16:0) => AMP + Palmitoyl-CoA (n-C16:0CoA) + Diphosphate  (cytosol)
   Genes: SA21195_RS16840 or SA21195_RS06715 or SA21195_RS06940

71. Fatty-Acid- Coenzyme A Ligase (Hexadecenoate) (FACOAL161)
   ATP + CoA + Hexadecenoate (n-C16:1) <=> AMP + Hexadecenoyl-CoA (n-C16:1CoA) + Diphosphate  (cytosol)
   Genes: SA21195_RS06940 or SA21195_RS16840 or SA21195_RS06715
   MetaNetX MNXR99156

72. C180 Fatty Acid Activation (FACOAL180i), EC 6.2.1.3
   ATP + CoA + octadecanoate (n-C18:0) => AMP + Diphosphate + Stearoyl-CoA (n-C18:0CoA)  (cytosol)
   Genes: SA21195_RS06715 or SA21195_RS16840 or SA21195_RS06940

73. C181 Fatty Acid Activation (FACOAL181i), EC 6.2.1.3
   ATP + CoA + octadecenoate (n-C18:1) => AMP + Octadecenoyl-CoA (n-C18:1CoA) + Diphosphate  (cytosol)
   Genes: SA21195_RS06940 or SA21195_RS06715 or SA21195_RS16840

74. fatty-acid--CoA ligase (ANTEISO15) (FACOALAI15), EC 6.2.1.3
   ATP + CoA + Fatty acid (Anteiso-C15:0) <=> fa4coa,Anteiso-C15:0 CoA Anteisopentadecanoyl-CoA + AMP + Diphosphate  (cytosol)
   Genes: SA21195_RS06940 or SA21195_RS06715 or SA21195_RS16840
   MetaNetX MNXR27602

75. fatty-acid--CoA ligase (ANTEISO17) (FACOALAI17), EC 6.2.1.3
   ATP + CoA + Fatty acid (Anteiso-C17:0) <=> fa12coa,Anteiso-C17:0 CoA Anteisoheptadecanoyl-CoA + AMP + Diphosphate  (cytosol)
   Genes: SA21195_RS06715 or SA21195_RS16840 or SA21195_RS06940
   MetaNetX MNXR27605

76. fatty-acid--CoA ligase (ISO14) (FACOALI14), EC 6.2.1.3
   ATP + CoA + Fatty acid (Iso-C14:0) <=> AMP + fa1coa,Iso-C14:0 CoA Isotetradecanoyl-CoA + Diphosphate  (cytosol)
   Genes: SA21195_RS06715 or SA21195_RS16840 or SA21195_RS06940
   MetaNetX MNXR27601

77. fatty-acid--CoA ligase (ISO15) (FACOALI15), EC 6.2.1.3
   ATP + CoA + Fatty acid (Iso-C15:0) <=> AMP + fa3coa,Iso-C15:0 CoA Isopentadecanoyl-CoA + Diphosphate  (cytosol)
   Genes: SA21195_RS06940 or SA21195_RS06715 or SA21195_RS16840
   MetaNetX MNXR27603

78. fatty-acid--CoA ligase (ISO16) (FACOALI16), EC 6.2.1.3
   ATP + CoA + Fatty acid (iso-C16:0) <=> AMP + fa6coa,Iso-C16:0 CoA Isohexadecanoyl-CoA + Diphosphate  (cytosol)
   Genes: SA21195_RS06940 or SA21195_RS16840 or SA21195_RS06715
   MetaNetX MNXR27604

79. fatty-acid--CoA ligase (ISO17) (FACOALI17), EC 6.2.1.3
   ATP + CoA + Fatty acid (Iso-C17:0) <=> AMP + fa11coa, Iso-C17:0 CoA Isoheptadecanoyl-CoA + Diphosphate  (cytosol)
   Genes: SA21195_RS06715 or SA21195_RS16840 or SA21195_RS06940
   MetaNetX MNXR27606

80. 3-hydroxyacyl-CoA dehydrogenase (acetoacetyl-CoA) (HACD1), EC 1.1.1.35
   Acetoacetyl-CoA + H+ + NADH <=> (S)-3-hydroxybutanoyl-CoA(4-) + NAD+  (cytosol)
   Genes: SA21195_RS06725 and (SA21195_RS06725 or SA21195_RS10845)
   MetaNetX MNXR2899

81. 3-hydroxyacyl-CoA dehydrogenase (3-oxohexanoyl-CoA) (HACD2), EC 1.1.1.35
   3-Oxohexanoyl-CoA + H+ + NADH <=> (S)-3-Hydroxyhexanoyl-CoA + NAD+  (cytosol)
   Genes: (SA21195_RS10845 or SA21195_RS06725) and SA21195_RS06725
   MetaNetX MNXR2901

82. 3-hydroxyacyl-CoA dehydrogenase (3-oxooctanoyl-CoA) (HACD3), EC 1.1.1.35
   3-Oxooctanoyl-CoA + H+ + NADH <=> (S)-3-Hydroxyoctanoyl-CoA + NAD+  (cytosol)
   Genes: (SA21195_RS10845 or SA21195_RS06725) and SA21195_RS06725
   MetaNetX MNXR2902

83. 3-hydroxyacyl-CoA dehydrogenase (3-oxodecanoyl-CoA) (HACD4), EC 1.1.1.35
   3-Oxodecanoyl-CoA + H+ + NADH <=> (S)-3-Hydroxydecanoyl-CoA + NAD+  (cytosol)
   Genes: SA21195_RS06725 and (SA21195_RS10845 or SA21195_RS06725)
   MetaNetX MNXR2903

84. 3-hydroxyacyl-CoA dehydrogenase (3-oxododecanoyl-CoA) (HACD5), EC 1.1.1.35
   3-Oxododecanoyl-CoA + H+ + NADH <=> (S)-3-Hydroxydodecanoyl-CoA + NAD+  (cytosol)
   Genes: SA21195_RS06725 and (SA21195_RS10845 or SA21195_RS06725)
   MetaNetX MNXR2904

85. 3-hydroxyacyl-CoA dehydrogenase (3-oxotetradecanoyl-CoA) (HACD6), EC 1.1.1.35
   3-Oxotetradecanoyl-CoA + H+ + NADH <=> (S)-3-Hydroxytetradecanoyl-CoA + NAD+  (cytosol)
   Genes: SA21195_RS06725 and (SA21195_RS10845 or SA21195_RS06725)
   MetaNetX MNXR2905

86. 3-hydroxyacyl-CoA dehydrogenase (3-oxohexadecanoyl-CoA) (HACD7), EC 1.1.1.35
   3-oxopalmitoyl-CoA(4-) + H+ + NADH <=> (S)-3-Hydroxyhexadecanoyl-CoA + NAD+  (cytosol)
   Genes: SA21195_RS06725 and (SA21195_RS10845 or SA21195_RS06725)
   MetaNetX MNXR2906

87. 3-hydroxyadipyl-CoA dehydrogenase (NADH) (HADPCOADH3), EC 1.1.1.35
   (3S)-3-Hydroxyadipyl-CoA + NAD+ => H+ + NADH + 3-Oxoadipyl-CoA  (cytosol)
   Genes: (SA21195_RS06725 or SA21195_RS10845) and SA21195_RS06725
   MetaNetX MNXR60328

88. beta-ketoacyl-ACP synthase (KAS14), EC 2.3.1.41
   Acetyl-ACP + H+ + Malonyl-[acyl-carrier protein] => acyl carrier protein + Acetoacetyl-ACP + CO2  (cytosol)
   Genes: SA21195_RS15785 and SA21195_RS15790
   MetaNetX MNXR83172

89. 3-oxoacyl-[acyl-carrier-protein] reductase (n-C4:0) (3OAR40), EC 1.1.1.100
   Acetoacetyl-ACP + H+ + NADPH <=> (3R)-3-Hydroxyacyl-[acyl-carrier protein] + NADP+  (cytosol)
   Genes: SA21195_RS05070
   MetaNetX MNXR74285

90. 3-hydroxyacyl-[acyl-carrier-protein] dehydratase (n-C4:0) (3HAD40), EC 4.2.1.59
   (3R)-3-Hydroxyacyl-[acyl-carrier protein] => But-2-enoyl-[acyl-carrier protein] + H2O  (cytosol)
   MetaNetX MNXR71008

91. enoyl-[acyl-carrier-protein] reductase (NADH) (n-C4:0) (EAR40x), EC 1.3.1.9
   But-2-enoyl-[acyl-carrier protein] + H+ + NADH => Butyryl-ACP (n-C4:0ACP) + NAD+  (cytosol)
   Genes: SA21195_RS14995

92. 3-oxoacyl-[acyl-carrier-protein] synthase (n-C6:0) (3OAS60), EC 2.3.1.41
   Butyryl-ACP (n-C4:0ACP) + H+ + Malonyl-[acyl-carrier protein] => 3-Oxohexanoyl-[acyl-carrier protein] + acyl carrier protein + CO2  (cytosol)
   Genes: SA21195_RS15790 and SA21195_RS15785
   MetaNetX MNXR81385

93. 3-oxoacyl-[acyl-carrier-protein] reductase (n-C6:0) (3OAR60), EC 1.1.1.100
   3-Oxohexanoyl-[acyl-carrier protein] + H+ + NADPH <=> (R)-3-Hydroxyhexanoyl-[acyl-carrier protein] + NADP+  (cytosol)
   Genes: SA21195_RS05070
   MetaNetX MNXR68190

94. 3-hydroxyacyl-[acyl-carrier-protein] dehydratase (n-C6:0) (3HAD60), EC 4.2.1.59
   (R)-3-Hydroxyhexanoyl-[acyl-carrier protein] => H2O + trans-Hex-2-enoyl-[acyl-carrier protein]  (cytosol)
   MetaNetX MNXR68177

95. enoyl-[acyl-carrier-protein] reductase (NADH) (n-C6:0) (EAR60x), EC 1.3.1.9
   H+ + NADH + trans-Hex-2-enoyl-[acyl-carrier protein] => Hexanoyl-ACP (n-C6:0ACP) + NAD+  (cytosol)
   Genes: SA21195_RS14995
   MetaNetX MNXR68780

96. 3-oxoacyl-[acyl-carrier-protein] synthase (n-C8:0) (3OAS80), EC 2.3.1.41
   H+ + Hexanoyl-ACP (n-C6:0ACP) + Malonyl-[acyl-carrier protein] => 3-Oxooctanoyl-[acyl-carrier protein] + acyl carrier protein + CO2  (cytosol)
   Genes: SA21195_RS15790 and SA21195_RS15785
   MetaNetX MNXR81386

97. 3-oxoacyl-[acyl-carrier-protein] reductase (n-C8:0) (3OAR80), EC 1.1.1.100
   3-Oxooctanoyl-[acyl-carrier protein] + H+ + NADPH <=> (R)-3-Hydroxyoctanoyl-[acyl-carrier protein] + NADP+  (cytosol)
   Genes: SA21195_RS05070
   MetaNetX MNXR68191

98. 3-hydroxyacyl-[acyl-carrier-protein] dehydratase (n-C8:0) (3HAD80), EC 4.2.1.59
   (R)-3-Hydroxyoctanoyl-[acyl-carrier protein] => H2O + trans-Oct-2-enoyl-[acyl-carrier protein]  (cytosol)
   MetaNetX MNXR68178

99. enoyl-[acyl-carrier-protein] reductase (NADH) (n-C8:0) (EAR80x), EC 1.3.1.9
   H+ + NADH + trans-Oct-2-enoyl-[acyl-carrier protein] => NAD+ + Octanoyl-ACP (n-C8:0ACP)  (cytosol)
   Genes: SA21195_RS14995
   MetaNetX MNXR68782

100. 3-oxoacyl-[acyl-carrier-protein] synthase (n-C10:0) (3OAS100), EC 2.3.1.41
   H+ + Malonyl-[acyl-carrier protein] + Octanoyl-ACP (n-C8:0ACP) => 3-Oxodecanoyl-[acyl-carrier protein] + acyl carrier protein + CO2  (cytosol)
   Genes: SA21195_RS15790 and SA21195_RS15785
   MetaNetX MNXR81380

101. 3-oxoacyl-[acyl-carrier-protein] reductase (n-C10:0) (3OAR100), EC 1.1.1.100
   3-Oxodecanoyl-[acyl-carrier protein] + H+ + NADPH <=> (R)-3-Hydroxydecanoyl-[acyl-carrier protein] + NADP+  (cytosol)
   Genes: SA21195_RS05070
   MetaNetX MNXR68183

102. 3-hydroxyacyl-[acyl-carrier-protein] dehydratase (n-C10:0) (3HAD100), EC 4.2.1.59
   (R)-3-Hydroxydecanoyl-[acyl-carrier protein] => H2O + trans-Dec-2-enoyl-[acyl-carrier protein]  (cytosol)
   MetaNetX MNXR68167

103. enoyl-[acyl-carrier-protein] reductase (NADH) (n-C10:0) (EAR100x), EC 1.3.1.9
   H+ + NADH + trans-Dec-2-enoyl-[acyl-carrier protein] => Decanoyl-ACP (n-C10:0ACP) + NAD+  (cytosol)
   Genes: SA21195_RS14995
   MetaNetX MNXR68768

104. 3-oxoacyl-[acyl-carrier-protein] synthase (n-C12:0) (3OAS120), EC 2.3.1.41
   Decanoyl-ACP (n-C10:0ACP) + H+ + Malonyl-[acyl-carrier protein] => 3-Oxododecanoyl-[acyl-carrier protein] + acyl carrier protein + CO2  (cytosol)
   Genes: SA21195_RS15790 and SA21195_RS15785
   MetaNetX MNXR81381

105. 3-oxoacyl-[acyl-carrier-protein] reductase (n-C12:0) (3OAR120), EC 1.1.1.100
   3-Oxododecanoyl-[acyl-carrier protein] + H+ + NADPH <=> (R)-3-Hydroxydodecanoyl-[acyl-carrier protein] + NADP+  (cytosol)
   Genes: SA21195_RS05070
   MetaNetX MNXR68184

106. 3-hydroxyacyl-[acyl-carrier-protein] dehydratase (n-C12:0) (3HAD120), EC 4.2.1.59
   (R)-3-Hydroxydodecanoyl-[acyl-carrier protein] => H2O + trans-Dodec-2-enoyl-[acyl-carrier protein]  (cytosol)
   MetaNetX MNXR68168

107. enoyl-[acyl-carrier-protein] reductase (NADH) (n-C12:0) (EAR120x), EC 1.3.1.9
   H+ + NADH + trans-Dodec-2-enoyl-[acyl-carrier protein] => Dodecanoyl-ACP (n-C12:0ACP) + NAD+  (cytosol)
   Genes: SA21195_RS14995
   MetaNetX MNXR68770

108. 3-oxoacyl-[acyl-carrier-protein] synthase (n-C14:0) (3OAS140), EC 2.3.1.41
   Dodecanoyl-ACP (n-C12:0ACP) + H+ + Malonyl-[acyl-carrier protein] => 3-Oxotetradecanoyl-[acyl-carrier protein] + acyl carrier protein + CO2  (cytosol)
   Genes: SA21195_RS15785 and SA21195_RS15790
   MetaNetX MNXR81382

109. 3-oxoacyl-[acyl-carrier-protein] reductase (n-C14:0) (3OAR140), EC 1.1.1.100
   3-Oxotetradecanoyl-[acyl-carrier protein] + H+ + NADPH <=> (R)-3-Hydroxytetradecanoyl-[acyl-carrier protein] + NADP+  (cytosol)
   Genes: SA21195_RS05070
   MetaNetX MNXR68185

110. 3-hydroxyacyl-[acyl-carrier-protein] dehydratase (n-C14:0) (3HAD140), EC 4.2.1.59
   (R)-3-Hydroxytetradecanoyl-[acyl-carrier protein] => H2O + trans-Tetradec-2-enoyl-[acyl-carrier protein]  (cytosol)
   MetaNetX MNXR68170

111. enoyl-[acyl-carrier-protein] reductase (NADH) (n-C14:0) (EAR140x), EC 1.3.1.9
   H+ + NADH + trans-Tetradec-2-enoyl-[acyl-carrier protein] => Myristoyl-ACP (n-C14:0ACP) + NAD+  (cytosol)
   Genes: SA21195_RS14995
   MetaNetX MNXR68773

112. 3-oxoacyl-[acyl-carrier-protein] synthase (n-C16:0) (3OAS160), EC 2.3.1.41
   H+ + Malonyl-[acyl-carrier protein] + Myristoyl-ACP (n-C14:0ACP) => 3-Oxohexadecanoyl-[acyl-carrier protein] + acyl carrier protein + CO2  (cytosol)
   Genes: SA21195_RS15785 and SA21195_RS15790
   MetaNetX MNXR81383

113. 3-oxoacyl-[acyl-carrier-protein] reductase (n-C16:0) (3OAR160), EC 1.1.1.100
   3-Oxohexadecanoyl-[acyl-carrier protein] + H+ + NADPH <=> R-3-hydroxypalmitoyl-[acyl-carrier protein] + NADP+  (cytosol)
   Genes: SA21195_RS05070
   MetaNetX MNXR68186

114. 3-hydroxyacyl-[acyl-carrier-protein] dehydratase (n-C16:0) (3HAD160), EC 4.2.1.59
   R-3-hydroxypalmitoyl-[acyl-carrier protein] => H2O + trans-Hexadec-2-enoyl-[acyl-carrier protein]  (cytosol)
   MetaNetX MNXR68172

115. enoyl-[acyl-carrier-protein] reductase (NADH) (n-C16:0) (EAR160x), EC 1.3.1.9
   H+ + NADH + trans-Hexadec-2-enoyl-[acyl-carrier protein] => NAD+ + Palmitoyl-ACP (n-C16:0ACP)  (cytosol)
   Genes: SA21195_RS14995
   MetaNetX MNXR74372

116. 3-oxoacyl-[acyl-carrier-protein] synthase (n-C18:0) (3OAS180), EC 2.3.1.41
   H+ + Malonyl-[acyl-carrier protein] + Palmitoyl-ACP (n-C16:0ACP) => 3-Oxooctadecanoyl-[acyl-carrier protein] + acyl carrier protein + CO2  (cytosol)
   Genes: SA21195_RS15785 and SA21195_RS15790
   MetaNetX MNXR79893

117. 3-oxoacyl-[acyl-carrier-protein] reductase (n-C18:0) (3OAR180), EC 1.1.1.100
   3-Oxooctadecanoyl-[acyl-carrier protein] + H+ + NADPH <=> (R)-3-Hydroxyoctadecanoyl-[acyl-carrier protein] + NADP+  (cytosol)
   Genes: SA21195_RS05070
   MetaNetX MNXR27735

118. 3-hydroxyacyl-[acyl-carrier-protein] dehydratase (n-C18:0) (3HAD180), EC 4.2.1.59
   (R)-3-Hydroxyoctadecanoyl-[acyl-carrier protein] => H2O + trans-octadec-2-enoyl-[acyl-carrier protein]  (cytosol)
   MetaNetX MNXR27736

119. enoyl-[acyl-carrier-protein] reductase (NADH) (n-C18:0) (EAR180x), EC 1.3.1.9
   H+ + NADH + trans-octadec-2-enoyl-[acyl-carrier protein] => NAD+ + Octadecanoyl-ACP (n-C18:0ACP)  (cytosol)
   Genes: SA21195_RS14995
   MetaNetX MNXR27738